Glycerolipid metabolism in Homo sapiens
Subsystem of blankName (kaist-sbml/BtaSBML2964), a genome-scale metabolic model of Homo sapiens. It holds 76 reactions and 62 genes.

1. glycerol:NADP+ oxidoreductase, EC 1.1.1.1, 1.1.1.2, 1.1.1.21, 1.1.1.72
   glyceraldehyde + H+ + NADPH <-> glycerol + NADP+  (cytosol)
   Genes: AKR1A1 or ADH6 or ADH7 or ADH5 or ADH4 or ADH1C or AKR1B1 or AKR1B10
   Evidence: PMID 11716357, 6753936, 6815419, 8916913, 9693960
   KEGG R01041; MetaNetX MNXR95711

2. D-Glyceraldehyde:NAD+ oxidoreductase, EC 1.2.1.3
   glyceraldehyde + H2O + NAD+ -> glycerate + 2 H+ + NADH  (cytosol)
   Genes: ALDH3A2 or ALDH2 or ALDH1B1 or ALDH9A1 or ALDH7A1
   Evidence: PMID 12705826, 170276, 6189823, 6285247, 8155713
   KEGG R01752; MetaNetX MNXR100310

3. glycerol:NADP+ oxidoreductase, EC 1.1.1.1, 1.1.1.2, 1.1.1.21, 1.1.1.72
   glycerol + NADP+ -> glyceraldehyde + H+ + NADPH  (mitochondria)
   Genes: AKR1A1 or ADH6 or ADH7 or ADH5 or ADH4 or ADH1C or AKR1B1 or AKR1B10
   Evidence: PMID 11716357, 6753936, 6815419, 8916913, 9693960
   KEGG R01041; MetaNetX MNXR95711

4. D-Glyceraldehyde:NAD+ oxidoreductase, EC 1.2.1.3
   glyceraldehyde + H2O + NAD+ -> glycerate + 2 H+ + NADH  (mitochondria)
   Genes: ALDH3A2 or ALDH2 or ALDH1B1 or ALDH9A1 or ALDH7A1
   Evidence: PMID 12705826, 170276, 6189823, 6285247, 8155713
   KEGG R01752; MetaNetX MNXR100310

5. phosphatidylcholine 2-acylhydrolase, EC 3.1.1.4
   H2O + PC-LD pool -> 2-lysolecithin pool + H+ + fatty acid pool  (endoplasmic reticulum)
   Genes: PLA2G10 [LOC613966] or PLA2G3 or PLA2G4A or PLA2G2D [PLA2G2D4] or PLA2G12A or PLA2G5 or PLA2G12B or PLA2G2F or PLA2G4D or PLB1 or PLA2G4F or PLA2G4B or PLA2G1B or PLAAT3 [PLA2G16] or PLA2G6 or PLA2G2C or PLA2G4E or PLA2G2A [LOC521383] or PLA2G2E or PLA2G2D1 or PLA2G2A or LOC618367
   Evidence: PMID 11275266, 14744027, 7356635
   KEGG R01315

6. MAR00486, EC 2.3.1.15
   lauroyl-CoA + sn-glycerol-3-phosphate -> 1-acylglycerol-3P-laur + CoA  (cytosol)
   Genes: GPAM or GPAT4 or GPAT2
   Evidence: PMID 12573444, 17170135, 17389595

7. MAR00487, EC 2.3.1.15
   sn-glycerol-3-phosphate + tridecanoyl-CoA -> 1-acylglycerol-3P-tridec + CoA  (cytosol)
   Genes: GPAM or GPAT4 or GPAT2
   Evidence: PMID 12573444, 17170135, 17389595

8. MAR00488, EC 2.3.1.15
   myristoyl-CoA + sn-glycerol-3-phosphate -> 1-acylglycerol-3P-myrist + CoA  (cytosol)
   Genes: GPAM or GPAT4 or GPAT2
   Evidence: PMID 12573444, 17170135, 17389595

9. MAR00489, EC 2.3.1.15
   (9E)-tetradecenoyl-CoA + sn-glycerol-3-phosphate -> 1-acylglycerol-3P-9-tetrade + CoA  (cytosol)
   Genes: GPAM or GPAT4 or GPAT2
   Evidence: PMID 12573444, 17170135, 17389595

10. MAR00490, EC 2.3.1.15
   (7Z)-tetradecenoyl-CoA + sn-glycerol-3-phosphate -> 1-acylglycerol-3P-7-tetrade + CoA  (cytosol)
   Genes: GPAM or GPAT4 or GPAT2
   Evidence: PMID 12573444, 17170135, 17389595

11. MAR00491, EC 2.3.1.15
   5-tetradecenoyl-CoA + sn-glycerol-3-phosphate -> 1-acylglycerol-3P-5-tetrade + CoA  (cytosol)
   Genes: GPAM or GPAT4 or GPAT2
   Evidence: PMID 12573444, 17170135, 17389595

12. MAR00492, EC 2.3.1.15
   pentadecanoyl-CoA + sn-glycerol-3-phosphate -> 1-acylglycerol-3P-pentade + CoA  (cytosol)
   Genes: GPAM or GPAT4 or GPAT2
   Evidence: PMID 12573444, 17170135, 17389595

13. MAR00493, EC 2.3.1.15
   palmitoyl-CoA + sn-glycerol-3-phosphate -> 1-acylglycerol-3P-palm + CoA  (cytosol)
   Genes: GPAM or GPAT4 or GPAT2
   Evidence: PMID 12573444, 17170135, 17389595

14. MAR00494, EC 2.3.1.15
   palmitoleoyl-CoA + sn-glycerol-3-phosphate -> 1-acylglycerol-3P-palmn + CoA  (cytosol)
   Genes: GPAM or GPAT4 or GPAT2
   Evidence: PMID 12573444, 17170135, 17389595

15. MAR00495, EC 2.3.1.15
   7-hexadecenoyl-CoA + sn-glycerol-3-phosphate -> 1-acylglycerol-3P-7-hexade + CoA  (cytosol)
   Genes: GPAM or GPAT4 or GPAT2
   Evidence: PMID 12573444, 17170135, 17389595

16. MAR00496, EC 2.3.1.15
   heptadecanoyl-CoA + sn-glycerol-3-phosphate -> 1-acylglycerol-3P-heptade + CoA  (cytosol)
   Genes: GPAM or GPAT4 or GPAT2
   Evidence: PMID 12573444, 17170135, 17389595

17. MAR00497, EC 2.3.1.15
   (10Z)-heptadecenoyl-CoA + sn-glycerol-3-phosphate -> 1-acylglycerol-3P-10-heptade + CoA  (cytosol)
   Genes: GPAM or GPAT4 or GPAT2
   Evidence: PMID 12573444, 17170135, 17389595

18. MAR00498, EC 2.3.1.15
   9-heptadecenoyl-CoA + sn-glycerol-3-phosphate -> 1-acylglycerol-3P-9-heptade + CoA  (cytosol)
   Genes: GPAM or GPAT4 or GPAT2
   Evidence: PMID 12573444, 17170135, 17389595

19. MAR00499, EC 2.3.1.15
   sn-glycerol-3-phosphate + stearoyl-CoA -> 1-acylglycerol-3P-stea + CoA  (cytosol)
   Genes: GPAM or GPAT4 or GPAT2
   Evidence: PMID 12573444, 17170135, 17389595

20. MAR00500, EC 2.3.1.15
   (13Z)-octadecenoyl-CoA + sn-glycerol-3-phosphate -> 1-acylglycerol-3P-13-octade + CoA  (cytosol)
   Genes: GPAM or GPAT4 or GPAT2
   Evidence: PMID 12573444, 17170135, 17389595

21. MAR00501, EC 2.3.1.15
   cis-vaccenoyl-CoA + sn-glycerol-3-phosphate -> 1-acylglycerol-3P-cis-vac + CoA  (cytosol)
   Genes: GPAM or GPAT4 or GPAT2
   Evidence: PMID 12573444, 17170135, 17389595

22. MAR00502, EC 2.3.1.15
   oleoyl-CoA + sn-glycerol-3-phosphate -> 1-acylglycerol-3P-ol + CoA  (cytosol)
   Genes: GPAM or GPAT4 or GPAT2
   Evidence: PMID 12573444, 17170135, 17389595

23. MAR00503, EC 2.3.1.15
   (9E)-octadecenoyl-CoA + sn-glycerol-3-phosphate -> 1-acylglycerol-3P-9-octade + CoA  (cytosol)
   Genes: GPAM or GPAT4 or GPAT2
   Evidence: PMID 12573444, 17170135, 17389595

24. MAR00504, EC 2.3.1.15
   (7Z)-octadecenoyl-CoA + sn-glycerol-3-phosphate -> 1-acylglycerol-3P-7-octade + CoA  (cytosol)
   Genes: GPAM or GPAT4 or GPAT2
   Evidence: PMID 12573444, 17170135, 17389595

25. MAR00505, EC 2.3.1.15
   (6Z,9Z)-octadecadienoyl-CoA + sn-glycerol-3-phosphate -> 1-acylglycerol-3P-6,9-octa + CoA  (cytosol)
   Genes: GPAM or GPAT4 or GPAT2
   Evidence: PMID 12573444, 17170135, 17389595

26. MAR00506, EC 2.3.1.15
   nonadecanoyl-CoA + sn-glycerol-3-phosphate -> 1-acylglycerol-3P-nanode + CoA  (cytosol)
   Genes: GPAM or GPAT4 or GPAT2

27. MAR00507, EC 2.3.1.15
   eicosanoyl-CoA + sn-glycerol-3-phosphate -> 1-acylglycerol-3P-eico + CoA  (cytosol)
   Genes: GPAM or GPAT4 or GPAT2
   Evidence: PMID 12573444, 17170135, 17389595

28. MAR00508, EC 2.3.1.15
   (13Z)-eicosenoyl-CoA + sn-glycerol-3-phosphate -> 1-acylglycerol-3P-13-eicose + CoA  (cytosol)
   Genes: GPAM or GPAT4 or GPAT2
   Evidence: PMID 12573444, 17170135, 17389595

29. MAR00509, EC 2.3.1.15
   (11Z)-eicosenoyl-CoA + sn-glycerol-3-phosphate -> 1-acylglycerol-3P-11-eico + CoA  (cytosol)
   Genes: GPAM or GPAT4 or GPAT2
   Evidence: PMID 12573444, 17170135, 17389595

30. MAR00510, EC 2.3.1.15
   9-eicosenoyl-CoA + sn-glycerol-3-phosphate -> 1-acylglycerol-3P-9-eicose + CoA  (cytosol)
   Genes: GPAM or GPAT4 or GPAT2
   Evidence: PMID 12573444, 17170135, 17389595

31. MAR00511, EC 2.3.1.15
   (8Z,11Z)-eicosadienoyl-CoA + sn-glycerol-3-phosphate -> 1-acylglycerol-3P-8,11-eico + CoA  (cytosol)
   Genes: GPAM or GPAT4 or GPAT2
   Evidence: PMID 12573444, 17170135, 17389595

32. MAR00512, EC 2.3.1.15
   (5Z,8Z,11Z)-eicosatrienoyl-CoA + sn-glycerol-3-phosphate -> 1-acylglycerol-3P-5,8,11-eico + CoA  (cytosol)
   Genes: GPAM or GPAT4 or GPAT2
   Evidence: PMID 12573444, 17170135, 17389595

33. MAR00513, EC 2.3.1.15
   heneicosanoyl-CoA + sn-glycerol-3-phosphate -> 1-acylglycerol-3P-heneico + CoA  (cytosol)
   Genes: GPAM or GPAT4 or GPAT2

34. MAR00514, EC 2.3.1.15
   docosanoyl-CoA + sn-glycerol-3-phosphate -> 1-acylglycerol-3P-docosa + CoA  (cytosol)
   Genes: GPAM or GPAT4 or GPAT2
   Evidence: PMID 12573444, 17170135, 17389595

35. MAR00515, EC 2.3.1.15
   (13Z)-docosenoyl-CoA + sn-glycerol-3-phosphate -> 1-acylglycerol-3P-13-docose + CoA  (cytosol)
   Genes: GPAM or GPAT4 or GPAT2
   Evidence: PMID 12573444, 17170135, 17389595

36. MAR00516, EC 2.3.1.15
   (11Z)-docosenoyl-CoA + sn-glycerol-3-phosphate -> 1-acylglycerol-3P-11-docose + CoA  (cytosol)
   Genes: GPAM or GPAT4 or GPAT2
   Evidence: PMID 12573444, 17170135, 17389595

37. MAR00517, EC 2.3.1.15
   sn-glycerol-3-phosphate + tricosanoyl-CoA -> 1-acylglycerol-3P-trico + CoA  (cytosol)
   Genes: GPAM or GPAT4 or GPAT2
   Evidence: PMID 12573444, 17170135, 17389595

38. MAR00518, EC 2.3.1.15
   sn-glycerol-3-phosphate + tetracosanoyl-CoA -> 1-acylglycerol-3P-tetraco + CoA  (cytosol)
   Genes: GPAM or GPAT4 or GPAT2
   Evidence: PMID 12573444, 17170135, 17389595

39. MAR00519, EC 2.3.1.15
   (15Z)-tetracosenoyl-CoA + sn-glycerol-3-phosphate -> 1-acylglycerol-3P-15-tetra + CoA  (cytosol)
   Genes: GPAM or GPAT4 or GPAT2
   Evidence: PMID 12573444, 17170135, 17389595

40. MAR00520, EC 2.3.1.15
   hexacosanoyl-CoA + sn-glycerol-3-phosphate -> 1-acylglycerol-3P-hexacosa + CoA  (cytosol)
   Genes: GPAM or GPAT4 or GPAT2
   Evidence: PMID 12573444, 17170135, 17389595

41. MAR00521, EC 2.3.1.15
   hexacosenoyl-CoA + sn-glycerol-3-phosphate -> 1-acylglycerol-3P-hexecose + CoA  (cytosol)
   Genes: GPAM or GPAT4 or GPAT2
   Evidence: PMID 12573444, 17170135, 17389595

42. MAR00522, EC 2.3.1.15
   linolenoyl-CoA + sn-glycerol-3-phosphate -> 1-acylglycerol-3P-linolen + CoA  (cytosol)
   Genes: GPAM or GPAT4 or GPAT2
   Evidence: PMID 12573444, 17170135, 17389595

43. MAR00523, EC 2.3.1.15
   (6Z,9Z,12Z,15Z)-octadecatetraenoyl-CoA + sn-glycerol-3-phosphate -> 1-acylglycerol-3P-6,9,12,15-octa + CoA  (cytosol)
   Genes: GPAM or GPAT4 or GPAT2
   Evidence: PMID 12573444, 17170135, 17389595

44. MAR00524, EC 2.3.1.15
   (8Z,11Z,14Z,17Z)-eicosatetraenoyl-CoA + sn-glycerol-3-phosphate -> 1-acylglycerol-3P-8,11,14,17-eico + CoA  (cytosol)
   Genes: GPAM or GPAT4 or GPAT2
   Evidence: PMID 12573444, 17170135, 17389595

45. MAR00525, EC 2.3.1.15
   (5Z,8Z,11Z,14Z,17Z)-eicosapentaenoyl-CoA + sn-glycerol-3-phosphate -> 1-acylglycerol-3P-5,8,11,14,17-eico + CoA  (cytosol)
   Genes: GPAM or GPAT4 or GPAT2
   Evidence: PMID 12573444, 17170135, 17389595

46. MAR00526, EC 2.3.1.15
   (7Z,10Z,13Z,16Z,19Z)-docosapentaenoyl-CoA + sn-glycerol-3-phosphate -> 1-acylglycerol-3P-7,10,13,16,19-docosa + CoA  (cytosol)
   Genes: GPAM or GPAT4 or GPAT2
   Evidence: PMID 12573444, 17170135, 17389595

47. MAR00527, EC 2.3.1.15
   (9Z,12Z,15Z,18Z,21Z)-tetracosapentaenoyl-CoA + sn-glycerol-3-phosphate -> 1-acylglycerol-3P-9,12,15,18,21-tetra + CoA  (cytosol)
   Genes: GPAM or GPAT4 or GPAT2
   Evidence: PMID 12573444, 17170135, 17389595

48. MAR00528, EC 2.3.1.15
   (6Z,9Z,12Z,15Z,18Z,21Z)-tetracosahexaenoyl-CoA + sn-glycerol-3-phosphate -> 1-acylglycerol-3P-6,9,12,15,18,21-tetra + CoA  (cytosol)
   Genes: GPAM or GPAT4 or GPAT2
   Evidence: PMID 12573444, 17170135, 17389595

49. MAR00529, EC 2.3.1.15
   (4Z,7Z,10Z,13Z,16Z,19Z)-docosahexaenoyl-CoA + sn-glycerol-3-phosphate -> 1-acylglycerol-3P-4,7,10,13,16,19-doco + CoA  (cytosol)
   Genes: GPAM or GPAT4 or GPAT2
   Evidence: PMID 12573444, 17170135, 17389595

50. MAR00530, EC 2.3.1.15
   (11Z,14Z,17Z)-eicosatrienoyl-CoA + sn-glycerol-3-phosphate -> 1-acylglycerol-3P-11,14,17-eico + CoA  (cytosol)
   Genes: GPAM or GPAT4 or GPAT2
   Evidence: PMID 12573444, 17170135, 17389595

51. MAR00531, EC 2.3.1.15
   13,16,19-docosatrienoyl-CoA + sn-glycerol-3-phosphate -> 1-acylglycerol-3P-13,16,19-doco + CoA  (cytosol)
   Genes: GPAM or GPAT4 or GPAT2
   Evidence: PMID 12573444, 17170135, 17389595

52. MAR00532, EC 2.3.1.15
   10,13,16,19-docosatetraenoyl-CoA + sn-glycerol-3-phosphate -> 1-acylglycerol-3P-10,13,16,19-doco + CoA  (cytosol)
   Genes: GPAM or GPAT4 or GPAT2
   Evidence: PMID 12573444, 17170135, 17389595

53. MAR00533, EC 2.3.1.15
   12,15,18,21-tetracosatetraenoyl-CoA + sn-glycerol-3-phosphate -> 1-acylglycerol-3P-12,15,18,21-tetra + CoA  (cytosol)
   Genes: GPAM or GPAT4 or GPAT2
   Evidence: PMID 12573444, 17170135, 17389595

54. MAR00534, EC 2.3.1.15
   linoleoyl-CoA + sn-glycerol-3-phosphate -> 1-acylglycerol-3P-lin + CoA  (cytosol)
   Genes: GPAM or GPAT4 or GPAT2
   Evidence: PMID 12573444, 17170135, 17389595

55. MAR00535, EC 2.3.1.15
   gamma-linolenoyl-CoA + sn-glycerol-3-phosphate -> 1-acylglycerol-3P-gamma-lin + CoA  (cytosol)
   Genes: GPAM or GPAT4 or GPAT2
   Evidence: PMID 12573444, 17170135, 17389595

56. MAR00536, EC 2.3.1.15
   dihomo-gamma-linolenoyl-CoA + sn-glycerol-3-phosphate -> 1-acylglycerol-3P-dihomo-gamma + CoA  (cytosol)
   Genes: GPAM or GPAT4 or GPAT2
   Evidence: PMID 12573444, 17170135, 17389595

57. MAR00537, EC 2.3.1.15
   arachidonyl-CoA + sn-glycerol-3-phosphate -> 1-acylglycerol-3P-arach + CoA  (cytosol)
   Genes: GPAM or GPAT4 or GPAT2
   Evidence: PMID 12573444, 17170135, 17389595

58. MAR00538, EC 2.3.1.15
   (7Z,10Z,13Z,16Z)-docosatetraenoyl-CoA + sn-glycerol-3-phosphate -> 1-acylglycerol-3P-7,10,13,16-docosa + CoA  (cytosol)
   Genes: GPAM or GPAT4 or GPAT2
   Evidence: PMID 12573444, 17170135, 17389595

59. MAR00539, EC 2.3.1.15
   (9Z,12Z,15Z,18Z)-tetracosatetraenoyl-CoA + sn-glycerol-3-phosphate -> 1-acylglycerol-3P-9,12,15,18-tetraco + CoA  (cytosol)
   Genes: GPAM or GPAT4 or GPAT2
   Evidence: PMID 12573444, 17170135, 17389595

60. MAR00540, EC 2.3.1.15
   (6Z,9Z,12Z,15Z,18Z)-tetracosapentaenoyl-CoA + sn-glycerol-3-phosphate -> 1-acylglycerol-3P-6,9,12,15,18-tetraco + CoA  (cytosol)
   Genes: GPAM or GPAT4 or GPAT2
   Evidence: PMID 12573444, 17170135, 17389595

61. MAR00541, EC 2.3.1.15
   (4Z,7Z,10Z,13Z,16Z)-docosapentaenoyl-CoA + sn-glycerol-3-phosphate -> 1-acylglycerol-3P-4,7,10,13,16-docosa + CoA  (cytosol)
   Genes: GPAM or GPAT4 or GPAT2
   Evidence: PMID 12573444, 17170135, 17389595

62. MAR00542, EC 2.3.1.15
   (11Z,14Z)-eicosadienoyl-CoA + sn-glycerol-3-phosphate -> 1-acylglycerol-3P-11,14-eicosa + CoA  (cytosol)
   Genes: GPAM or GPAT4 or GPAT2
   Evidence: PMID 12573444, 17170135, 17389595

63. MAR00543, EC 2.3.1.15
   (13Z,16Z)-docosadienoyl-CoA + sn-glycerol-3-phosphate -> 1-acylglycerol-3P-13,16-docosa + CoA  (cytosol)
   Genes: GPAM or GPAT4 or GPAT2
   Evidence: PMID 12573444, 17170135, 17389595

64. MAR00544, EC 2.3.1.15
   10,13,16-docosatrienoyl-CoA + sn-glycerol-3-phosphate -> 1-acylglycerol-3P-10,13,16-docosa + CoA  (cytosol)
   Genes: GPAM or GPAT4 or GPAT2
   Evidence: PMID 12573444, 17170135, 17389595

65. ATP:acylglycerol 3-phosphotransferase, EC 2.7.1.94
   1-acylglycerol-LD-TG1 pool + ATP -> ADP + H+ + 1-acylglycerol-3P pool  (cytosol)
   Genes: AGK
   KEGG R02757; MetaNetX MNXR107708

66. acyl-CoA:1-acyl-sn-glycerol-3-phosphate 2-O-acyltransferase, EC 2.3.1.51
   1-acylglycerol-3P pool + acyl-CoA pool -> CoA + phosphatidate-LD-TAG pool  (cytosol)
   Genes: ABHD5 or AGPAT4 or MBOAT2 or AGPAT5 or AGPAT3 or AGPAT2 or MBOAT1 or LCLAT1 or AGPAT1
   Evidence: PMID 16620771
   KEGG R02241

67. 1,2-diacyl-sn-glycerol 3-phosphate phosphohydrolase, EC 3.1.3.4
   H2O + phosphatidate-LD-TAG pool -> 1,2-diacylglycerol-LD-TAG pool + Pi  (cytosol)
   Genes: PLPP1 or LPIN2 or PLPPR2 or PLPPR4 or PLPPR3 or LPIN3 or LPIN1 or PLPP2 or PLPP3 or PLPP4
   Evidence: PMID 15258914, 8403799
   KEGG R02239

68. ATP:acylglycerol 3-phosphotransferase, EC 2.7.1.94
   1-acylglycerol-LD-PC pool + ATP -> ADP + H+ + 1-acylglycerol-3P pool  (cytosol)
   Genes: AGK
   KEGG R02757

69. ATP:acylglycerol 3-phosphotransferase, EC 2.7.1.94
   1-acylglycerol-LD-PE pool + ATP -> ADP + H+ + 1-acylglycerol-3P pool  (cytosol)
   Genes: AGK
   KEGG R02757

70. ATP:acylglycerol 3-phosphotransferase, EC 2.7.1.94
   1-acylglycerol-LD-PS pool + ATP -> ADP + H+ + 1-acylglycerol-3P pool  (cytosol)
   Genes: AGK
   KEGG R02757

71. ATP:acylglycerol 3-phosphotransferase, EC 2.7.1.94
   1-acylglycerol-LD-PI pool + ATP -> ADP + H+ + 1-acylglycerol-3P pool  (cytosol)
   Genes: AGK
   KEGG R02757

72. ATP:acylglycerol 3-phosphotransferase, EC 2.7.1.94
   1-acylglycerol-LD-SM pool + ATP -> ADP + H+ + 1-acylglycerol-3P pool  (cytosol)
   Genes: AGK
   KEGG R02757

73. ethanolamine-phosphate phosphate-lyase (deaminating, EC 4.2.3.2
   ethanolamine-phosphate + H2O -> acetaldehyde + H+ + NH3 + Pi  (cytosol)
   Genes: ETNPPL
   Evidence: PMID 5498429
   Rhea 17890, 17889; KEGG R00748; MetaNetX MNXR105311

74. Glycerone phosphate phosphohydrolase, EC 3.1.3.1
   DHAP + H2O <-> glycerone + Pi  (extracellular)
   Genes: ALPL or ALPI [LOC100125266]
   Evidence: PMID 1730777, 3042787
   KEGG R01010; MetaNetX MNXR95764

75. phosphatidylcholine 2-acylhydrolase, EC 3.1.1.4
   H2O + PC-LD pool -> 2-lysolecithin pool + H+ + fatty acid pool  (lysosome)
   Genes: PLA2G10 [LOC613966] or PLA2G3 or PLA2G4A or PLA2G2D [PLA2G2D4] or PLA2G12A or PLA2G5 or PLA2G12B or PLA2G2F or PLA2G4D or PLB1 or PLA2G4F or PLA2G4B or PLA2G1B or PLAAT3 [PLA2G16] or PLA2G6 or PLA2G2C or PLA2G4E or PLA2G2A [LOC521383] or PLA2G2E or PLA2G2D1 or PLA2G2A or LOC618367
   Evidence: PMID 11275266, 14744027, 7356635
   KEGG R01315

76. CDPethanolamine:1-alkyl-2-acylglycerol ethanolaminephosphotransferase, EC 2.7.8.1
   1-alkyl-2-acylglycerol + CDP-ethanolamine -> 1-alkyl-2-acylglycerophosphoethanolamine + CMP + H+  (cytosol)
   Genes: CEPT1 or SELENOI
   KEGG R06364; MetaNetX MNXR110181

Genes: AKR1A1, ADH6, ADH7, ADH5, ADH4, ADH1C, AKR1B1, AKR1B10, ALDH3A2, ALDH2, ALDH1B1, ALDH9A1, ALDH7A1, PLA2G10, PLA2G3, PLA2G4A, PLA2G2D, PLA2G12A, PLA2G5, PLA2G12B, PLA2G2F, PLA2G4D, PLB1, PLA2G4F, PLA2G4B, PLA2G1B, PLAAT3, PLA2G6, PLA2G2C, PLA2G4E, PLA2G2A, PLA2G2E, PLA2G2D1, LOC618367, GPAM, GPAT4, GPAT2, ABHD5, AGPAT4, MBOAT2, AGPAT5, AGPAT3, AGPAT2, MBOAT1, LCLAT1, AGPAT1, PLPP1, LPIN2, PLPPR2, PLPPR4, PLPPR3, LPIN3, LPIN1, PLPP2, PLPP3, PLPP4, AGK, ETNPPL, ALPL, ALPI, CEPT1, SELENOI